Path2Models BMID000000141941: Aminoacyl-tRNA biosynthesis
Organism: Vibrio anguillarum (strain ATCC 68554 / 775)
22 reactions and 25 genes.
The model assigns no subsystems; reactions are grouped by the KEGG pathway of their KEGG reaction, so a group may be only a fragment of its pathway. Arrows are two-way because the pipeline did not curate directions.

- (6S)-5,6,7,8-tetrahydrofolate + N-formylmethionyl-tRNA(fMet) <-> 10-formyltetrahydrofolate(2-) + Met-tRNA(Met) in the intracellular. 10-Formyltetrahydrofolate:L-methionyl-tRNA N-formyltransferase (EC 2.1.2.9), encoded by VAA_01770. KEGG R03940.
- H(+) + diphosphate(3-) + AMP + Met-tRNA(Met) <-> ATP + L-methionine zwitterion + tRNA(Met) in the intracellular. L-Methionine:tRNAMet ligase (AMP-forming) (EC 6.1.1.10), encoded by VAA_02371. KEGG R03659.
- ATP + L-glutamate + tRNA(Glu) <-> diphosphate(3-) + AMP + L-glutamyl-tRNA(Glu) in the intracellular. L-glutamate:tRNA(Glu) ligase (AMP-forming) (EC 6.1.1.17, 6.1.1.24), encoded by VAA_03535. KEGG R05578.
- H(+) + diphosphate(3-) + AMP + L-isoleucyl-tRNA(Ile) <-> L-isoleucine zwitterion + ATP + tRNA(Ile) in the intracellular. L-Isoleucine:tRNA(Ile) ligase (AMP-forming) (EC 6.1.1.5), encoded by VAA_00411. KEGG R03656.
- H(+) + diphosphate(3-) + AMP + Asn-tRNA(Asn) <-> L-asparagine zwitterion + ATP + tRNA(Asn) in the intracellular. L-Asparagine:tRNA(Asn) ligase (AMP-forming) (EC 6.1.1.22), encoded by VAA_01421. KEGG R03648.
- H(+) + diphosphate(3-) + AMP + L-histidyl-tRNA(His) <-> L-histidine zwitterion + ATP + tRNA(His) in the intracellular. L-Histidine:tRNA(His) ligase (AMP-forming) (EC 6.1.1.21), encoded by VAA_00507. KEGG R03655.
- H(+) + diphosphate(3-) + AMP + L-phenylalanyl-tRNA(Phe) <-> ATP + tRNA(Phe) + L-phenylalanine in the intracellular. L-Phenylalanine:tRNA(Ala) ligase (AMP-forming) (EC 6.1.1.20), encoded by VAA_03107 or VAA_03108. KEGG R03660.
- 2 H(+) + diphosphate(3-) + AMP + Arg-tRNA(Arg) <-> ATP + L-argininium(1+) + tRNA(Arg) in the intracellular. L-Arginine:tRNA(Arg) ligase (AMP-forming) (EC 6.1.1.19), encoded by VAA_03396. KEGG R03646.
- H(+) + diphosphate(3-) + AMP + Gln-tRNA(Gln) <-> ATP + L-glutamine zwitterion + tRNA(Gln) in the intracellular. L-Glutamine:tRNA(Gln) ligase (AMP-forming) (EC 6.1.1.18), encoded by VAA_02099. KEGG R03652.
- H(+) + ATP + L-cysteine zwitterion + tRNA(Cys) <-> diphosphate(3-) + AMP + L-cysteinyl-tRNA(Cys) in the intracellular. L-Cysteine:tRNA(Cys) ligase (AMP-forming) (EC 6.1.1.16), encoded by VAA_03166. KEGG R03650.
- H(+) + diphosphate(3-) + AMP + glycyl-tRNA(Gly) <-> glycine + ATP + tRNA(Gly) in the intracellular. glycine:tRNA(Gly) ligase (AMP-forming) (EC 6.1.1.14), encoded by VAA_00854 or VAA_00855. KEGG R03654.
- ATP + L-aspartate(1-) + tRNA(Asp) <-> diphosphate(3-) + AMP + L-aspartyl-tRNA(Asn) in the intracellular. L-Aspartate:tRNA(Asp) ligase (AMP-forming) (EC 6.1.1.12, 6.1.1.23), encoded by VAA_02155. KEGG R05577.
- H(+) + diphosphate(3-) + AMP + L-seryl-tRNA(Ser) <-> ATP + L-serine + tRNA(Ser) in the intracellular. L-Serine:tRNA(Ser) ligase (AMP-forming) (EC 6.1.1.11), encoded by VAA_03232. KEGG R03662.
- H(+) + ATP + L-serine + tRNA(Sec) <-> diphosphate(3-) + AMP + L-seryl-tRNA(Sec) in the intracellular. L-serine:tRNASec ligase (AMP-forming) (EC 6.1.1.11), encoded by VAA_03232. KEGG R08218.
- H(+) + diphosphate(3-) + AMP + L-valyl-tRNA(Val) <-> L-valine zwitterion + ATP + tRNA(Val) in the intracellular. L-Valine:tRNAVal ligase (AMP-forming) (EC 6.1.1.9), encoded by VAA_02770. KEGG R03665.
- H(+) + diphosphate(3-) + AMP + Ala-tRNA(Ala) <-> ATP + L-alanine zwitterion + tRNA(Ala) in the intracellular. L-Alanine:tRNA(Ala) ligase (AMP-forming) (EC 6.1.1.7), encoded by VAA_00706. KEGG R03038.
- H(+) + ATP + L-lysinium(1+) + MNXM95609 <-> diphosphate(3-) + AMP + L-lysyl-tRNA(Lys) in the intracellular. L-Lysine:tRNALys ligase (AMP-forming) (EC 6.1.1.6), encoded by VAA_00377 or VAA_02610. KEGG R03658.
- H(+) + diphosphate(3-) + AMP + Leu-tRNA(Leu) <-> L-leucine zwitterion + ATP + tRNA(Leu) in the intracellular. L-Leucine:tRNA(Leu) ligase (AMP-forming) (EC 6.1.1.4), encoded by VAA_01093. KEGG R03657.
- H(+) + diphosphate(3-) + AMP + L-threonyl-tRNA(Thr) <-> L-threonine zwitterion + ATP + tRNA(Thr) in the intracellular. L-Threonine:tRNA(Thr) ligase (AMP-forming) (EC 6.1.1.3), encoded by VAA_01068. KEGG R03663.
- H(+) + diphosphate(3-) + AMP + L-tryptophyl-tRNA(Trp) <-> ATP + tRNA(Trp) + L-tryptophan zwitterion in the intracellular. L-Tryptophan -tRNA(Trp) ligase (AMP-forming) (EC 6.1.1.2), encoded by VAA_02639. KEGG R03664.
- H(+) + diphosphate(3-) + AMP + L-tyrosyl-tRNA(Tyr) <-> ATP + L-tyrosine zwitterion + tRNA(Tyr) in the intracellular. L-Tyrosine:tRNA(Tyr) ligase (AMP-forming) (EC 6.1.1.1), encoded by VAA_00790 or VAA_03005. KEGG R02918.
- H(+) + diphosphate(3-) + AMP + L-prolyl-tRNA(Pro) <-> L-proline + ATP + tRNA(Pro) in the intracellular. L-proline:tRNA(Pro) ligase (AMP-forming) (EC 6.1.1.15), encoded by VAA_01176. KEGG R03661.

Genes: VAA_01770, VAA_03535, VAA_00411, VAA_01421, VAA_00507, VAA_03107, VAA_03108, VAA_03396, VAA_02099, VAA_03166, VAA_00854, VAA_00855, VAA_02155, VAA_03232, VAA_02371, VAA_02770, VAA_00706, VAA_00377, VAA_02610, VAA_01093, VAA_01068, VAA_02639, VAA_00790, VAA_03005, VAA_01176